Cyanoamino acid metabolism in Heyndrickxia coagulans DSM 1 = ATCC 7050
Subsystem of 1121088.10 (emmamglass/ProbioticsAndWomensHealth), a genome-scale metabolic model of Heyndrickxia coagulans DSM 1 = ATCC 7050. It holds 4 reactions and 4 genes.
The model file names no subsystems; reactions are grouped by the subsystem or pathway that their identifiers have in BiGG, VMH, KEGG or MetaCyc, so a group may be only a fragment of its pathway.
The model names genes by KEGG entries, such as now:GBF35_11770. These are probably homologs, not this organism's own genes.

1. (R)-Prunasin beta-D-glucohydrolase (rxn15343_c), EC 3.2.1.118
   H2O + (R)-Prunasin <=> Mandelonitrile + ALPHA-D-GLUCOSE  (cytosol)
   Genes: now:GBF35_11770 or noa:BKM31_32915

2. amygdalin beta-glucosidase (rxn15387_c), EC 3.2.1.117
   (R)-Prunasin + ALPHA-D-GLUCOSE <=> (R)-Amygdalin + H2O  (cytosol)
   Genes: now:GBF35_11770 or noa:BKM31_32915

3. (5-Glutamyl)-peptide:amino-acid 5-glutamyltransferase (rxn02791_c), EC 2.3.2.2
   L-3-Cyanoalanine + L-Glutamate <=> gamma-Glutamyl-beta-cyanoalanine + H2O  (cytosol)
   Genes: bcoa:BF29_3200

4. Formamidase (rxn33524_c), EC 3.5.1.49
   Formamide + H2O => NH3 + Formate  (cytosol)
   Genes: bcoa:BF29_1653